Gut microbiome atlas model msp_0215: Lysine biosynthesis
Organism: Dialister sp. Marseille-P5638 & CAG:357 (metagenomic species pangenome msp_0215)
16 reactions.
The model file names no subsystems; reactions are grouped by the subsystem or pathway that their identifiers have in BiGG, VMH, KEGG or MetaCyc, so a group may be only a fragment of its pathway.

reaction | equation | compartment | EC | gene rule | PMID
rxn01423: L-2-Aminoadipate:2-oxoglutarate aminotransferase | 2-Oxoglutarate + L-2-Aminoadipate ⇌ L-Glutamate + 2-Oxoadipate | cytosol | 2.6.1.39 | - | -
rxn03086: Acetyl-L,L-diaminopimelate aminotransferase | 2-Oxoglutarate + N-acetyl-LL-2,6-diaminopimelate ⇌ L-Glutamate + L-2-Acetamido-6-oxopimelate | cytosol | 2.6.1.- | - | -
rxn03087: N-Succinyl-L-2,6-diaminoheptanedioate:2-ocoglytarate | 2-Oxoglutarate + N-Succinyl-L-2,6-diaminopimelate ⇌ L-Glutamate + N-Succinyl-L-2-amino-6-oxopimelate | cytosol | 2.6.1.17 | - | -
rxn03031: Succinyl-CoA:2,3,4,5-tetrahydropyridine-2,6-dicarboxylate | CoA + N-Succinyl-L-2-amino-6-oxopimelate → H2O + Succinyl-CoA + tetrahydrodipicolinate | cytosol | 2.3.1.117 | - | -
rxn02928: 2,3,4,5-Tetrahydrodipicolinate:NAD+ oxidoreductase | NAD + tetrahydrodipicolinate ⇌ NADH + H+ + Dihydrodipicolinate | cytosol | 1.3.1.26 | - | -
rxn02929: 2,3,4,5-Tetrahydrodipicolinate:NADP+ oxidoreductase | NADP + tetrahydrodipicolinate ⇌ NADPH + H+ + Dihydrodipicolinate | cytosol | 1.3.1.26 | - | -
rxn03030: Acetyl-CoA:L-2,3,4,5-tetrahydrodipicolinate N2-acetyltransferase | H2O + Acetyl-CoA + tetrahydrodipicolinate ⇌ CoA + L-2-Acetamido-6-oxopimelate | cytosol | 2.3.1.89 | - | -
rxn01972: N6-Acetyl-LL-2,6-diaminoheptanedioate amidohydrolase | H2O + N-acetyl-LL-2,6-diaminopimelate → Acetate + LL-2,6-Diaminopimelate | cytosol | 3.5.1.47 | - | -
rxn01973: N-Succinyl-LL-2,6-diaminoheptanedioate amidohydrolase | H2O + N-Succinyl-L-2,6-diaminopimelate ⇌ Succinate + LL-2,6-Diaminopimelate | cytosol | 3.5.1.18 | - | -
rxn01974: LL-2,6-Diaminoheptanedioate 2-epimerase | LL-2,6-Diaminopimelate ⇌ meso-2,6-Diaminopimelate | cytosol | 5.1.1.7 | - | -
rxn00313: meso-2,6-Diaminoheptanedioate carboxy-lyase | H+ + meso-2,6-Diaminopimelate → CO2 + L-Lysine | cytosol | 4.1.1.20 | - | -
rxn02011: UDP-N-acetylmuramoyl-L-alanyl-D-glutamate:meso-2,6- | ATP + meso-2,6-Diaminopimelate + UDP-N-acetylmuramoyl-L-alanyl-D-glutamate → ADP + Phosphate + H+ + UDP-N-acetylmuramoyl-L-alanyl-D-gamma-glutamyl-meso-2-6-diaminopimelate | cytosol | 6.3.2.13 | - | -
rxn03164: UDP-N-acetylmuramoyl-L-alanyl-D-glutamyl-meso-2,6- | ATP + Ala-Ala + UDP-N-acetylmuramoyl-L-alanyl-D-gamma-glutamyl-meso-2-6-diaminopimelate → ADP + Phosphate + H+ + UDP-N-acetylmuramoyl-L-alanyl-D-glutamyl-6-carboxy-L-lysyl-D-alanyl- D-alanine | cytosol | 6.3.2.10, 6.3.2.15 | - | -
rxn07441: LL-2,6-diaminoheptanedioate:2-oxoglutarate aminotransferase | 2-Oxoglutarate + LL-2,6-Diaminopimelate → H2O + L-Glutamate + H+ + tetrahydrodipicolinate | cytosol | 2.6.1.83 | - | -
rxn02466: 2-Hydroxybutane-1,2,4-tricarboxylate hydro-lyase | Homocitrate ⇌ H2O + cis-Homoaconitate | cytosol | 4.2.1.36, 4.2.1.79 | - | -
rxn03034: Homoisocitrate hydro-lyase | Homoisocitrate ⇌ H2O + cis-Homoaconitate | cytosol | 4.2.1.36 | - | -